Arginine and proline metabolism in Catenibacterium mitsuokai
Subsystem of 100886.0 (lanl/friendlyNets), a genome-scale metabolic model of Catenibacterium mitsuokai. It holds 21 reactions and 19 genes.
The model file names no subsystems; reactions are grouped by the subsystem or pathway that their identifiers have in BiGG, VMH, KEGG or MetaCyc, so a group may be only a fragment of its pathway.

- 2-Oxoglutarate + N-Acetylornithine ⇌ 2-Acetamido-5-oxopentanoate + L-Glutamate in the cytosol. N2-Acetyl-L-ornithine:2-oxoglutarate aminotransferase (EC 2.6.1.11), encoded by NQ499_RS11290 [WP_006505519.1].
- L-Glutamate + ATP → L-Glutamyl 5-phosphate + ADP in the cytosol. ATP:L-glutamate 5-phosphotransferase (EC 2.7.2.11), encoded by proB [WP_006504910.1].
- NADPH + H+ + L-Glutamyl 5-phosphate → L-Glutamate5-semialdehyde + NADP + Phosphate in the cytosol. L-glutamate-5-semialdehyde:NADP+ 5-oxidoreductase (phosphorylating) (EC 1.2.1.41), encoded by NQ499_RS09905 [WP_006504911.1].
- L-Glutamate5-semialdehyde → H2O + H+ + 1-Pyrroline-5-carboxylate in the cytosol. L-glutamate 5-semialdehyde dehydratase (spontaneous), no gene assigned.
- NADP + L-Proline ⇌ 1-Pyrroline-5-carboxylate + NADPH + 2 H+ in the cytosol. L-Proline:NADP+ 5-oxidoreductase (EC 1.5.1.2), encoded by proC [WP_040390175.1].
- NAD + L-Proline ⇌ NADH + 2 H+ + 1-Pyrroline-5-carboxylate in the cytosol. L-Proline:NAD+ 5-oxidoreductase (EC 1.5.1.2), encoded by proC [WP_040390175.1].
- Acetyl-CoA + L-Glutamate → N-Acetyl-L-glutamate + CoA + H+ in the cytosol. Acetyl-CoA:L-glutamate N-acetyltransferase (EC 2.3.1.1), encoded by argJ [WP_006506233.1] or NQ499_RS04215 [WP_006507163.1] or NQ499_RS03495 [WP_155812645.1] or NQ499_RS06505 [WP_259848784.1].
- N-Acetylornithine + L-Glutamate ⇌ Ornithine + N-Acetyl-L-glutamate in the cytosol. N2-Acetyl-L-ornithine:L-glutamate N-acetyltransferase (EC 2.3.1.35), encoded by argJ [WP_006506233.1].
- H2O + N-Acetylornithine ⇌ Acetate + Ornithine in the cytosol. N2-Acetyl-L-ornithine amidohydrolase (EC 3.5.1.14, 3.5.1.16), encoded by NQ499_RS04500 [WP_006504767.1].
- N-Acetyl-L-citrulline + H2O ⇌ Acetate + Citrulline in the cytosol. N-acetyl-L-citrulline amidohydrolase (EC 3.5.1.16), encoded by NQ499_RS04500 [WP_006504767.1].
- Ornithine + Carbamoylphosphate → Phosphate + H+ + Citrulline in the cytosol. Carbamoyl-phosphate:L-ornithine carbamoyltransferase (EC 2.1.3.3), encoded by WP_215656619.1.
- ATP + N-Acetyl-L-glutamate ⇌ n-acetylglutamyl-phosphate + ADP in the cytosol. ATP:N-acetyl-L-glutamate 5-phosphotransferase (EC 2.7.2.8), encoded by argB [WP_006506234.1].
- NADPH + H+ + n-acetylglutamyl-phosphate → NADP + Phosphate + 2-Acetamido-5-oxopentanoate in the cytosol. N-acetyl-L-glutamate-5-semialdehyde:NADP+ 5-oxidoreductase (phosphrylating) (EC 1.2.1.38), encoded by argC [WP_040390030.1].
- L-Arginine + H+ → Agmatine + CO2 in the cytosol. L-arginine carboxy-lyase (agmatine-forming) (EC 4.1.1.19), encoded by NQ499_RS03490 [WP_040389864.1].
- H2O + Agmatine → NH3 + N-Carbamoylputrescine in the cytosol. Agmatine iminohydrolase (EC 3.5.3.12), encoded by aguA [WP_006505664.1].
- N-Carbamoylputrescine + H2O + 2 H+ → CO2 + NH3 + Putrescine in the cytosol. N-Carbamoylputrescine amidohydrolase (EC 3.5.1.53), encoded by aguB [WP_006505663.1].
- NADPH + H+ + Putrescine + L-Aspartate4-semialdehyde ⇌ H2O + NADP + (2S)-2-amino-5-[(3-aminopropyl)amino]pentanoate in the cytosol. carboxyspermidine:NADP+ oxidoreductase (EC 1.5.1.-, 1.5.1.43), encoded by NQ499_RS03480 [WP_006505666.1].
- (2S)-2-amino-5-[(3-aminopropyl)amino]pentanoate + H+ → CO2 + Spermidine in the cytosol. carboxyspermidine carboxy-lyase (spermidine-forming) (EC 4.1.1.-, 4.1.1.96), encoded by nspC [WP_006505665.1].
- H2O + L-Arginine → Urea + Ornithine in the cytosol. L-Arginine amidinohydrolase (EC 3.5.3.1), encoded by NQ499_RS04435 [WP_040389628.1].
- 4-Aminobutanal + H2O + NADP → GABA + NADPH + 2 H+ in the cytosol. 4-Aminobutyraldehyde:NAD+ oxidoreductase (EC 1.2.1.3), encoded by NQ499_RS13220 [WP_006504448.1].
- H2O + NAD + 4-Aminobutanal → NADH + 2 H+ + GABA in the cytosol. 4-aminobutanal:NAD+ 1-oxidoreductase (EC 1.2.1.-, 1.2.1.19, 1.2.1.3), encoded by NQ499_RS13220 [WP_006504448.1].